A KEGG organism pathway
Organism: Clostridium botulinum A Hall (Prokaryotes > Bacteria > Clostridia > Clostridium)
Genes are placed on KEGG's reference pathway by orthology. The organism may not use every step.
Only part of this genome's gene assignments is listed here.

Reactions:
* Acetoacetyl-CoA => Acetyl-CoA. 2 Acetyl-CoA <=> CoA + Acetoacetyl-CoA (R00238, EC 2.3.1.9). Catalysed by acetyl-CoA C-acetyltransferase: CLC_3110.
* Enzyme N6-(dihydrolipoyl)lysine => Enzyme N6-(lipoyl)lysine. Enzyme N6-(dihydrolipoyl)lysine + NAD+ <=> Enzyme N6-(lipoyl)lysine + NADH + H+ (R07618, EC 1.8.1.4). Catalysed by dihydrolipoyl dehydrogenase: CLC_0754, acoL (CLC_1660).
* Acetoacetate + Butanoyl-CoA => Acetoacetyl-CoA. Butanoyl-CoA + Acetoacetate <=> Butanoic acid + Acetoacetyl-CoA (R01365, EC 2.8.3.9). Catalysed by acetate CoA/acetoacetate CoA-transferase alpha subunit: CLC_2723; acetate CoA/acetoacetate CoA-transferase beta subunit: CLC_2724.
* 4-Trimethylammoniobutanal => 4-Trimethylammoniobutanoate. 4-Trimethylammoniobutanal + NAD+ + H2O <=> 4-Trimethylammoniobutanoate + NADH + H+ (R03283, EC 1.2.1.3). Catalysed by aldehyde dehydrogenase (NAD+): CLC_1151.

This pathway is Lysine degradation - Clostridium botulinum A Hall.
KEGG pathway cbh00310
Class: Metabolism > Amino acid metabolism
